AGORA2 Escherichia coli KTE28: Nitrogen metabolism
Organism: Escherichia coli KTE28
4 reactions and 4 genes.

- Water + Nicotinamide adenine dinucleotide + Ammonium <=> 2 proton + Hydroxylamine + Nicotinamide adenine dinucleotide - reduced in the cytosol. NADH:hydroxylamine oxidoreductase, encoded by WEO_RS18940 or WP_001526800.1.
- Nicotinamide adenine dinucleotide - reduced + 2 Nitric oxide + 2 O2 => proton + Nicotinamide adenine dinucleotide + 2 Nitrate in the cytosol. nitric oxide dioxygenase (EC 1.14.12.17), encoded by 1169347.3.2920_88.peg.
- Nicotinamide adenine dinucleotide phosphate - reduced + 2 Nitric oxide + 2 O2 => proton + Nicotinamide adenine dinucleotide phosphate + 2 Nitrate in the cytosol. nitric oxide dioxygenase (EC 1.14.12.17), encoded by 1169347.3.2920_88.peg.
- Water + 2 proton + (-)-Ureidoglycolate => Carbon dioxide + glyoxylate + 2 Ammonium in the cytosol. Ureidoglycolate hydrolase (EC 3.5.3.19), encoded by WEO_RS20540.